Pathway: Monobactam biosynthesis - Escherichia coli B C3029
KEGG pathway ecob00261
Organism: Escherichia coli B C3029 (Prokaryotes > Bacteria > Enterobacteria > Escherichia)
Derived from the reference map by orthology, which does not show that the pathway is active here.
Class: Metabolism > Biosynthesis of other secondary metabolites

Monobactams are beta-lactam antibiotics containing a monocyclic beta-lactam nucleus, which is structurally different from penicillin and cephalosporin core structures with another fused ring. This diagram shows biosynthesis of nocardicin A, a naturally occurring monobactam, via the pentapeptide formed by condensation of L-4-hydroxyphenylglycine (L-pHPG), L-arginine and L-serine. Other naturally occurring monobactams are also shown but the biosynthetic pathway is not yet fully characterized. Sulfazecin and other 3-aminomonobactamic acid derivatives are derived from serine or threonine, and tabtoxinine-beta-lactam is a phytotoxin. Aztreonam, a synthetic monobactam originally isolated as SQ 26,180 from Chromobacterium violaceum, is the first clinically used monobactam.

## Reactions
L-Aspartate => 4-Phospho-L-aspartate. ATP + L-Aspartate <=> ADP + 4-Phospho-L-aspartate (R00480, EC 2.7.2.4). Catalysed by aspartate kinase: C3029_01755; bifunctional aspartokinase / homoserine dehydrogenase 1: thrA (C3029_03310); bifunctional aspartokinase / homoserine dehydrogenase 2: metL (C3029_01325).
Sulfate => Adenylyl sulfate. ATP + Sulfate <=> Diphosphate + Adenylyl sulfate (R00529, EC 2.7.7.4). Catalysed by sulfate adenylyltransferase subunit 1: cysN (C3029_17720); sulfate adenylyltransferase subunit 2: C3029_17725.
Pyruvate + L-Aspartate 4-semialdehyde => (2S,4S)-4-Hydroxy-2,3,4,5-tetrahydrodipicolinate. L-Aspartate 4-semialdehyde + Pyruvate <=> (2S,4S)-4-Hydroxy-2,3,4,5-tetrahydrodipicolinate + H2O (R10147, EC 4.3.3.7). Catalysed by 4-hydroxy-tetrahydrodipicolinate synthase: C3029_16465.
(2S,4S)-4-Hydroxy-2,3,4,5-tetrahydrodipicolinate => 2,3,4,5-Tetrahydrodipicolinate. 2,3,4,5-Tetrahydrodipicolinate + NAD+ + H2O <=> (2S,4S)-4-Hydroxy-2,3,4,5-tetrahydrodipicolinate + NADH + H+ (R04198, EC 1.17.1.8). Catalysed by 4-hydroxy-tetrahydrodipicolinate reductase: C3029_03895.
(2S,4S)-4-Hydroxy-2,3,4,5-tetrahydrodipicolinate => 2,3,4,5-Tetrahydrodipicolinate. 2,3,4,5-Tetrahydrodipicolinate + NADP+ + H2O <=> (2S,4S)-4-Hydroxy-2,3,4,5-tetrahydrodipicolinate + NADPH + H+ (R04199, EC 1.17.1.8). Catalysed by 4-hydroxy-tetrahydrodipicolinate reductase: C3029_03895.

## Other genes on the map
C3029_21190: aspartate-semialdehyde dehydrogenase [K00133; EC 1.2.1.11]

## Compounds on the reference map, across all species
S-Adenosyl-L-methionine; Pyruvate; L-Aspartate; Sulfate; L-Arginine; L-Serine; L-Tyrosine; L-Threonine; Adenylyl sulfate; L-Aspartate 4-semialdehyde; Isonocardicin A; 3-(4-Hydroxyphenyl)pyruvate; Nocardicin E; Nocardicin A; 4-Phospho-L-aspartate; (S)-4-Hydroxymandelate; 4-Hydroxyphenylglyoxylate; 2,3,4,5-Tetrahydrodipicolinate; N-Acetyl-L-2-amino-6-oxopimelate; L-4-Hydroxyphenylglycine; SQ 26180; Nocardicin C; Isonocardicin C; Nocardicin G; (2S,4S)-4-Hydroxy-2,3,4,5-tetrahydrodipicolinate; C20911; C20912; C20913; C20914; C20915; C20916; Tabtoxin; Tabtoxinine-beta-lactam; Isotabtoxin; Tabtoxinine-delta-lactam; N1-Acetyl-tabtoxinine-beta-lactam; Sulfazecin; MM 42842; 3alpha-Hydroxy-3-aminoacylmonobactamic acid

## Related pathways
Alanine, aspartate and glutamate metabolism; Glycine, serine and threonine metabolism; Lysine biosynthesis; Phenylalanine, tyrosine and tryptophan biosynthesis
